C4 photosynthetic carbon assimilation cycle, NAD-ME type in an organism or community that the file does not name
Subsystem of output_orthofinder_from_IAI1 (PaulineGHG/aucomana), a genome-scale metabolic model of an organism or community that the file does not name. It holds 6 reactions and 6 genes.

1. malate dehydrogenase, (decarboxylating, NAD-requiring) (malic enzyme)
   (S)-malate + NAD+ => pyruvate + CO2 + NADH  (cytosol)
   Genes: EcHS_A1564

2. aspartate aminotransferase, PLP-dependent
   L-aspartate + 2-oxoglutarate <=> oxaloacetate + L-glutamate  (cytosol)
   Genes: EcHS_A1036

3. aspartate aminotransferase, PLP-dependent
   2-oxoglutarate + L-aspartate <=> oxaloacetate + L-glutamate  (cytosol)
   Genes: EcHS_A1036

4. malate dehydrogenase, NAD(P)-binding
   (S)-malate + NAD+ <=> oxaloacetate + NADH + H+  (cytosol)
   Genes: (EcHS_A3425) or (EcHS_A1564)

5. phosphoenolpyruvate carboxylase
   phosphoenolpyruvate + hydrogencarbonate => phosphate + oxaloacetate  (cytosol)
   Genes: EcHS_A4190

6. carbonic anhydrase
   hydrogencarbonate + H+ <=> CO2 + H2O  (cytosol)
   Genes: (EcHS_A0130) or (EcHS_A0404)

Genes: EcHS_A1564, EcHS_A1036, EcHS_A3425, EcHS_A4190, EcHS_A0130, EcHS_A0404